biotin biosynthesis I in Desulfosporosinus orientis
Subsystem of 1563.0 (lanl/friendlyNets), a genome-scale metabolic model of Desulfosporosinus orientis. It holds 10 reactions and 7 genes.
The model file names no subsystems; reactions are grouped by the subsystem or pathway that their identifiers have in BiGG, VMH, KEGG or MetaCyc, so a group may be only a fragment of its pathway.

- 2 S-Adenosyl-L-methionine + L-Cysteine + Dethiobiotin -> L-Alanine + 2 L-Methionine + BIOT + 2 5'-Deoxyadenosine in the cytosol. biotin synthase (EC 2.8.1.6), encoded by AET69753.1 or AET68216.1.
- S-Adenosyl-L-methionine + Malonyl-acyl-carrierprotein- -> S-Adenosyl-homocysteine + Malonyl-acp-methyl-ester in the cytosol. rxn41452_c0 (EC 2.1.1.197), no gene assigned.
- Malonyl-acp-methyl-ester + Malonyl-acyl-carrierprotein- <-> CO2 + ACP + 3-Ketoglutaryl-ACP-methyl-ester in the cytosol. 3-oxo-glutaryl-[acp] methyl ester synthase, encoded by AET67675.1 or AET70103.1.
- 3-Ketoglutaryl-ACP-methyl-ester + NADPH + H+ <-> 3-Hydroxyglutaryl-ACP-methyl-ester + NADP in the cytosol. 3-oxo-glutaryl-[acp] methyl ester reductase (EC 1.1.1.100), encoded by AET70106.1.
- 3-Hydroxyglutaryl-ACP-methyl-ester -> Enoylglutaryl-ACP-methyl-esters + H2O in the cytosol. RXN-11477 (EC 4.2.1.59), encoded by AET70881.1.
- NADPH + H+ + Enoylglutaryl-ACP-methyl-esters -> Glutaryl-ACP-methyl-esters + NADP in the cytosol. RXN-11478 (EC 1.3.1.10), no gene assigned.
- Malonyl-acyl-carrierprotein- + Glutaryl-ACP-methyl-esters -> CO2 + ACP + 3-Ketopimeloyl-ACP-methyl-esters in the cytosol. RXN-11479 (EC 2.3.1.41), no gene assigned.
- 3-Ketopimeloyl-ACP-methyl-esters + NADPH + H+ <-> NADP + 3-hydroxypimeloyl-ACP-methyl-esters in the cytosol. 3-oxo-pimeloyl-[acp] methyl ester reductase (EC 1.1.1.100), encoded by AET68524.1 or AET70106.1.
- 3-hydroxypimeloyl-ACP-methyl-esters -> Enoylpimeloyl-ACP-methyl-esters + H2O in the cytosol. RXN-11481 (EC 4.2.1.59), encoded by AET70881.1.
- NADPH + H+ + Enoylpimeloyl-ACP-methyl-esters -> NADP + O-[S-(6-methoxycarbonylhexanoyl)pantetheine-4'-phosphoryl]-L-serine(1-) residue in the cytosol. RXN-11482 (EC 1.3.1.10), no gene assigned.